One subsystem of PS_utrecht_gapfilled_RCH2-4-Hydroxybenzoate (NJPBioInfoProjects/bf768_final_project_psimiae_database), a genome-scale metabolic model of an organism or community that the file does not name: 8 reactions.
The model file names no subsystems; reactions are grouped by the subsystem or pathway that their identifiers have in BiGG, VMH, KEGG or MetaCyc, so a group may be only a fragment of its pathway.

1. chorismate pyruvate-lyase (amino-accepting; anthranilate-forming), EC 4.1.3.27
   Chorismate + NH3 → H2O + Pyruvate + Anthranilate + H+  (cytosol)

2. N-(5-Phospho-D-ribosyl)anthranilate:pyrophosphate phosphoribosyl-transferase, EC 2.4.2.18
   Anthranilate + PRPP → PPi + N-5-phosphoribosyl-anthranilate + H+  (cytosol)

3. N-(5-Phospho-beta-D-ribosyl)anthranilate ketol-isomerase, EC 5.3.1.24
   N-5-phosphoribosyl-anthranilate → 1-(2-carboxyphenylamino)-1-deoxyribulose 5-phosphate  (cytosol)

4. 1-(2-Carboxyphenylamino)-1-deoxy-D-ribulose-5-phosphate carboxy-lyase(cyclizing), EC 4.1.1.48
   H+ + 1-(2-carboxyphenylamino)-1-deoxyribulose 5-phosphate → CO2 + H2O + Indoleglycerol phosphate  (cytosol)

5. (1S,2R)-1-C-(indol-3-yl)glycerol 3-phosphate D-glyceraldehyde-3-phosphate-lyase, EC 4.2.1.20, 4.1.2.8
   Indoleglycerol phosphate → indol + Glyceraldehyde3-phosphate  (cytosol)

6. Chorismate pyruvatemutase, EC 5.4.99.5
   Chorismate → Prephenate  (cytosol)

7. prephenate hydro-lyase (decarboxylating; phenylpyruvate-forming), EC 4.2.1.51, 4.2.1.91
   H+ + Prephenate → Phenylpyruvate + CO2 + H2O  (cytosol)

8. Prephenate:NADP+ oxidoreductase(decarboxylating), EC 1.3.1.13
   NADP + Prephenate → NADPH + p-hydroxyphenylpyruvate + CO2  (cytosol)

Subsystem: Phenylalanine, tyrosine and tryptophan biosynthesis